Cofactor and Prosthetic Group Biosynthesis in an organism or community that the file does not name (part 2 of 2)
Subsystem of iLF82_1304 (pascalaldo/bigg_models_data), a genome-scale metabolic model of an organism or community that the file does not name. It holds 228 reactions and 179 genes.
The model file names no subsystems; reactions are grouped by the subsystem or pathway that their identifiers have in BiGG, VMH, KEGG or MetaCyc, so a group may be only a fragment of its pathway.

109. coproporphyrinogen oxidase (O2 required), EC 1.3.3.3
   Coproporphyrinogen III + 2 H+ + O2 => 2 CO2 + 2 H2O + Protoporphyrinogen IX  (cytosol)
   Genes: LF82_0980

110. protoporphyrinogen oxidase (aerobic), EC 1.3.3.4
   1.5 O2 + Protoporphyrinogen IX => 3 H2O + Protoporphyrin  (cytosol)
   Genes: LF82_0981

111. protoporphyrinogen oxidase (anaerobic), EC 1.3.3.4
   3 Fumarate + Protoporphyrinogen IX => Protoporphyrin + 3 Succinate  (cytosol)
   Genes: LF82_0981

112. Oxygen Independent coproporphyrinogen-III oxidase, EC 1.3.98.3, 1.3.99.22
   2 S-Adenosyl-L-methionine + Coproporphyrinogen III => 2 CO2 + 2 5'-Deoxyadenosine + 2 L-Methionine + Protoporphyrinogen IX  (cytosol)
   Genes: LF82_0984

113. O-Phospho-4-hydroxy-L-threonine:2-oxoglutarate aminotransferase, EC 2.6.1.52
   L-Glutamate + 2-Oxo-3-hydroxy-4-phosphobutanoate <=> 2-Oxoglutarate + O-Phospho-4-hydroxy-L-threonine  (cytosol)
   Genes: LF82_2117

114. 2-succinyl-5-enolpyruvyl-6-hydroxy-3-cyclohexene-1-carboxylate synthase, EC 2.2.1.9
   2-Oxoglutarate + H+ + Isochorismate => 2-succinyl-5-enolpyruvyl-6-hydroxy-3-cyclohexene-1-carboxylate + CO2  (cytosol)
   Genes: LF82_1313

115. 2-succinyl-6-hydroxy-2,4-cyclohexadiene 1-carboxylate synthase, EC 4.2.99.20
   2-succinyl-5-enolpyruvyl-6-hydroxy-3-cyclohexene-1-carboxylate => 2-Succinyl-6-hydroxy-2,4-cyclohexadiene-1-carboxylate + Pyruvate  (cytosol)
   Genes: LF82_3047

116. O-succinylbenzoate-CoA synthase, EC 4.2.1.113
   2-Succinyl-6-hydroxy-2,4-cyclohexadiene-1-carboxylate => H2O + o-Succinylbenzoate  (cytosol)
   Genes: LF82_1312

117. o-succinylbenzoate-CoA ligase, EC 6.2.1.26
   ATP + CoA + o-Succinylbenzoate => AMP + Diphosphate + O-Succinylbenzoyl-CoA  (cytosol)
   Genes: LF82_1314

118. 1,4-dihydroxy-2-napthoyl-CoA synthase
   H+ + O-Succinylbenzoyl-CoA => 1,4-dihydroxy-2-napthoyl-CoA + H2O  (cytosol)
   Genes: LF82_1311

119. 1,4-dihydroxy-2-napthoyl-CoA thioesterase
   1,4-dihydroxy-2-napthoyl-CoA + H2O => CoA + 1,4-Dihydroxy-2-naphthoate + H+  (cytosol)
   Genes: LF82_2608

120. naphthoate synthase, EC 4.1.3.36
   O-Succinylbenzoyl-CoA => CoA + 1,4-Dihydroxy-2-naphthoate  (cytosol)
   Genes: LF82_1311

121. 4-Hydroxy-L-threonine synthase, EC 4.2.3, 4.2.3.1
   H2O + O-Phospho-4-hydroxy-L-threonine => 4-Hydroxy-L-threonine + Phosphate  (cytosol)
   Genes: LF82_2261

122. 4-Hydroxy-L-threonine kinase, EC 2.7.1
   4-Hydroxy-L-threonine + ATP => ADP + H+ + O-Phospho-4-hydroxy-L-threonine  (cytosol)
   Genes: LF82_2260

123. 4-amino-2-methyl-5-phosphomethylpyrimidine synthetase
   5-amino-1-(5-phospho-D-ribosyl)imidazole + H2O + NAD+ => 4-Amino-2-methyl-5-phosphomethylpyrimidine + 2 Formate + 3 H+ + NADH  (cytosol)
   Genes: LF82_2246

124. phosphomethylpyrimidine kinase, EC 2.7.4.7
   4-Amino-2-methyl-5-phosphomethylpyrimidine + ATP => 2-Methyl-4-amino-5-hydroxymethylpyrimidine diphosphate + ADP  (cytosol)
   Genes: LF82_2247

125. 2-Methyl-4-amino-5-hydroxymethylpyrimidine diphosphatase
   2-Methyl-4-amino-5-hydroxymethylpyrimidine diphosphate + H2O => 4-Amino-2-methyl-5-phosphomethylpyrimidine + H+ + Phosphate  (cytosol)
   Genes: LF82_0340 or LF82_1536

126. aspartate 1-decarboxylase, EC 4.1.1.11, 4.1.1.15
   L-Aspartate + H+ => beta-Alanine + CO2  (cytosol)
   Genes: LF82_1594

127. pantothenate synthase, EC 6.3.2.1
   beta-Alanine + ATP + (R)-Pantoate => AMP + H+ + (R)-Pantothenate + Diphosphate  (cytosol)
   Genes: LF82_1593

128. pantothenate kinase, EC 2.7.1.33
   ATP + (R)-Pantothenate => D-4'-Phosphopantothenate + ADP + H+  (cytosol)
   Genes: LF82_0330

129. phosphopantothenate-cysteine ligase, EC 6.3.2.5
   D-4'-Phosphopantothenate + CTP + L-Cysteine => N-((R)-4-Phosphopantothenoyl)-L-cysteine + CMP + H+ + Diphosphate  (cytosol)
   Genes: LF82_0470

130. phosphopantothenoylcysteine decarboxylase, EC 4.1.1.36
   N-((R)-4-Phosphopantothenoyl)-L-cysteine + H+ => CO2 + Pantetheine 4'-phosphate  (cytosol)
   Genes: LF82_0470

131. pantetheine-phosphate adenylyltransferase, EC 2.7.7.3
   ATP + H+ + Pantetheine 4'-phosphate => Dephospho-CoA + Diphosphate  (cytosol)
   Genes: LF82_0331

132. dephospho-CoA kinase, EC 2.7.1.24
   ATP + Dephospho-CoA => ADP + CoA + H+  (cytosol)
   Genes: LF82_0332

133. triphosphoribosyl-dephospho-CoA synthase, EC 2.4.2.52
   ATP + Dephospho-CoA => 2'-(5''-triphosphoribosyl)-3'-dephospho-CoA + Adenine  (cytosol)
   Genes: LF82_0311

134. L-aspartate oxidase
   L-Aspartate + Ubiquinone-8 => H+ + Iminoaspartate + Ubiquinol-8  (cytosol)
   Genes: LF82_1433

135. quinolinate synthase, EC 2.5.1.72
   Dihydroxyacetone phosphate + Iminoaspartate => 2 H2O + Phosphate + Quinolinate  (cytosol)
   Genes: LF82_1432

136. nicotinate-nucleotide diphosphorylase (carboxylating), EC 2.4.2.19
   2 H+ + 5-Phospho-alpha-D-ribose 1-diphosphate + Quinolinate => CO2 + Nicotinate D-ribonucleotide + Diphosphate  (cytosol)
   Genes: LF82_1434

137. Nicotinate-nucleotide dimethylbenzimidazole phosphoribosyltransferase, EC 2.4.2.21
   5,6-Dimethylbenzimidazole + Nicotinate D-ribonucleotide => N1-(5-Phospho-alpha-D-ribosyl)-5,6-dimethylbenzimidazole + H+ + Nicotinate  (cytosol)
   Genes: LF82_0336

138. alpha-ribazole 5-phosphate phosphatase, EC 3.1.3.73
   N1-(5-Phospho-alpha-D-ribosyl)-5,6-dimethylbenzimidazole + H2O => Phosphate + N1-(alpha-D-ribosyl)-5,6-dimethylbenzimidazole  (cytosol)
   Genes: LF82_0334

139. Adenosylcobalamin 5'-phosphate synthase, EC 2.7.8.26
   Adenosine-GDP-cobinamide + N1-(alpha-D-ribosyl)-5,6-dimethylbenzimidazole => Adenosylcobalamin + GMP + H+  (cytosol)
   Genes: LF82_0335

140. cob(I)alamin adenosyltransferase, EC 2.5.1.17
   ATP + Cob(I)alamin + H+ <=> Adenosylcobalamin + Inorganic triphosphate  (cytosol)
   Genes: LF82_0253

141. Cobinamide adenyltransferase, EC 2.5.1.17
   ATP + Cobinamide + H+ <=> Adenosyl cobinamide + Inorganic triphosphate  (cytosol)
   Genes: LF82_0253

142. Adenosyl cobinamide kinase, EC 2.7.1.156
   Adenosyl cobinamide + ATP => Adenosyl cobinamide phosphate + ADP + H+  (cytosol)
   Genes: LF82_0337

143. Adenosyl cobinamide phosphate guanyltransferase, EC 2.7.7.62
   Adenosyl cobinamide phosphate + GTP + H+ => Adenosine-GDP-cobinamide + Diphosphate  (cytosol)
   Genes: LF82_0337

144. Adenosylcobalamin phosphate synthase
   N1-(5-Phospho-alpha-D-ribosyl)-5,6-dimethylbenzimidazole + Adenosine-GDP-cobinamide => Adenosylcobalamin-phosphate + GMP + H+  (cytosol)
   Genes: LF82_0335

145. Adenosylcobalamin phosphate phosphatase
   Adenosylcobalamin-phosphate [cytosol] + H2O [periplasm] => Adenosylcobalamin [cytosol] + Phosphate [periplasm]
   Genes: LF82_0334

146. nicotinic acid mononucleotide pyrophosphorylase, EC 6.3.4.21
   ATP + H2O + Nicotinate + 5-Phospho-alpha-D-ribose 1-diphosphate => ADP + Nicotinate D-ribonucleotide + Phosphate + Diphosphate  (cytosol)
   Genes: LF82_1677

147. L-aspartate oxidase, EC 1.5.99
   L-Aspartate + Fumarate => H+ + Iminoaspartate + Succinate  (cytosol)
   Genes: LF82_1433

148. L-aspartate oxidase, EC 1.4.3.16
   L-Aspartate + O2 => Hydrogen peroxide + H+ + Iminoaspartate  (cytosol)
   Genes: LF82_1433

149. Chorismate pyruvate lyase, EC 4.1.3.40
   chorismate => 4-Hydroxybenzoate + Pyruvate  (cytosol)
   Genes: LF82_2348

150. cyclic pyranopterin monophosphate synthase, EC 4.1.99.18
   GTP + H2O => cyclic pyranopterin monophosphate + Diphosphate  (cytosol)
   Genes: LF82_1365 and LF82_1367

151. 3,4-Dihydroxy-2-butanone-4-phosphate synthase, EC 4.1.99.12
   D-Ribulose 5-phosphate => 3,4-dihydroxy-2-butanone 4-phosphate + Formate + H+  (cytosol)
   Genes: LF82_1878

152. riboflavin synthase, EC 2.5.1.78, 2.5.1.9
   4-(1-D-Ribitylamino)-5-aminouracil + 3,4-dihydroxy-2-butanone 4-phosphate => 6,7-Dimethyl-8-(1-D-ribityl)lumazine + 2 H2O + Phosphate  (cytosol)
   Genes: LF82_1879

153. riboflavin synthase, EC 2.5.1.9
   2 6,7-Dimethyl-8-(1-D-ribityl)lumazine => 4-(1-D-Ribitylamino)-5-aminouracil + Riboflavin  (cytosol)
   Genes: LF82_1881

154. flavin reductase, EC 1.5.1.30, 1.5.1.41
   H+ + NADPH + Riboflavin => NADP+ + Reduced riboflavin  (cytosol)
   Genes: LF82_0736 or (LF82_0416 and LF82_0417)

155. flavin reductase (NAD), EC 1.5.1.36, 1.5.1.41
   H+ + NADH + Riboflavin => NAD+ + Reduced riboflavin  (cytosol)
   Genes: LF82_0736

156. riboflavin kinase, EC 2.7.1.26
   ATP + Riboflavin => ADP + FMN + H+  (cytosol)
   Genes: LF82_1882

157. FMN adenylyltransferase, EC 2.7.7.2
   ATP + FMN + H+ => FAD + Diphosphate  (cytosol)
   Genes: LF82_1882

158. FMN reductase, EC 1.5.1.-, 1.5.1.36, 1.5.1.39
   FMN + H+ + NADH => Reduced FMN + NAD+  (cytosol)
   Genes: LF82_2192 or LF82_0736

159. FMN reductase, EC 1.5.1.-, 1.5.1.38, 1.5.1.39
   FMN + H+ + NADPH => Reduced FMN + NADP+  (cytosol)
   Genes: LF82_0736 or LF82_2192 or (LF82_0416 and LF82_0417)

160. 2,3-dihydroxybenzoylserine hydrolase
   2,3-dihydroxybenzoylserine + H2O => 2,3-Dihydroxybenzoate + L-Serine  (cytosol)

161. 2,3-dihydro-2,3-dihydroxybenzoate dehydrogenase, EC 1.3.1.28
   2,3-Dihydro-2,3-dihydroxybenzoate + NAD+ <=> 2,3-Dihydroxybenzoate + H+ + NADH  (cytosol)
   Genes: LF82_0563

162. 2,3-dihydroxybenzoate adenylate synthase, EC 2.7.7.58
   2,3-Dihydroxybenzoate + ATP + H+ => (2,3-Dihydroxybenzoyl)adenylate + Diphosphate  (cytosol)
   Genes: LF82_0567

163. enterochelin synthase
   3 (2,3-Dihydroxybenzoyl)adenylate + 3 L-seryl-AMP => 6 AMP + Enterochelin + 9 H+  (cytosol)
   Genes: LF82_0566

164. (L-seryl)adenylate synthase
   ATP + H+ + L-Serine <=> Diphosphate + L-seryl-AMP  (cytosol)
   Genes: LF82_0568

165. 1-Deoxy-D-xylulose kinase, EC 2.7.1
   ATP + 1-deoxy-D-xylulose => ADP + 1-deoxy-D-xylulose 5-phosphate + H+  (cytosol)
   Genes: LF82_2454

166. Erythrose 4-phosphate dehydrogenase, EC 1.2.1.72
   D-Erythrose 4-phosphate + H2O + NAD+ <=> 4-Phospho-D-erythronate + 2 H+ + NADH  (cytosol)
   Genes: LF82_0573 or LF82_0801

167. Erythronate 4-phosphate (4per) dehydrogenase, EC 1.1.1.290
   4-Phospho-D-erythronate + NAD+ <=> H+ + NADH + 2-Oxo-3-hydroxy-4-phosphobutanoate  (cytosol)
   Genes: LF82_1606

168. FAD reductase, EC 1.5.1.36, 1.5.1.37, 1.5.1.45
   FAD + H+ + NADH => FADH2 + NAD+  (cytosol)
   Genes: LF82_0736

169. FAD reductase, EC 1.5.1.30, 1.5.1.45
   FAD + H+ + NADPH => FADH2 + NADP+  (cytosol)
   Genes: LF82_0416 and LF82_0417

170. GDP diphosphokinase, EC 2.7.6.5
   ATP + GDP => AMP + H+ + Guanosine 3',5'-bis(diphosphate)  (cytosol)
   Genes: LF82_1845 or LF82_2165

171. guanosine-3',5'-bis(diphosphate) 3'-diphosphatase, EC 3.1.7.2
   H2O + Guanosine 3',5'-bis(diphosphate) => GDP + Diphosphate  (cytosol)
   Genes: LF82_2165

172. glutathione hydralase (periplasmic), EC 3.4.19, 3.4.19.13
   Reduced glutathione + H2O => Cys-Gly + L-Glutamate  (periplasm)
   Genes: LF82_0824

173. GTP cyclohydrolase I, EC 3.5.4.16
   GTP + H2O => 2-Amino-4-hydroxy-6-(erythro-1,2,3-trihydroxypropyl)dihydropteridine triphosphate + Formate + H+  (cytosol)
   Genes: LF82_0725

174. 6-carboxy-5,6,7,8-tetrahydropterin synthase, EC 4.1.2.50
   2-Amino-4-hydroxy-6-(erythro-1,2,3-trihydroxypropyl)dihydropteridine triphosphate + H2O => Acetaldehyde + 6-carboxy-5,6,7,8-tetrahydropterin + H+ + Inorganic triphosphate  (cytosol)
   Genes: LF82_2179

175. 7-deaza-7-carboxyguanine synthase, EC 4.3.99.3
   6-carboxy-5,6,7,8-tetrahydropterin + H+ => 7-deaza-7-carboxyguanine + Ammonium  (cytosol)

176. 7-cyano-7-carbaguanine synthase, EC 6.3.4.20
   ATP + 7-deaza-7-carboxyguanine + Ammonium => ADP + H2O + H+ + Phosphate + 7-cyano-7-carbaguanine  (cytosol)
   Genes: LF82_1805

177. 7-cyano-7-deazaguanine reductase, EC 1.7.1.13
   3 H+ + 2 NADPH + 7-cyano-7-carbaguanine => 2 NADP+ + 7-aminomethyl-7-deazaguanine  (cytosol)
   Genes: LF82_1806

178. dihydroneopterin triphosphate 2'-epimerase, EC 5.1.99.
   2-Amino-4-hydroxy-6-(erythro-1,2,3-trihydroxypropyl)dihydropteridine triphosphate <=> dihydromonapterin-triphosphate  (cytosol)
   Genes: LF82_0729

179. Dihydroneopterin triphosphate pyrophosphatase, EC 3.6.1.67
   2-Amino-4-hydroxy-6-(erythro-1,2,3-trihydroxypropyl)dihydropteridine triphosphate + H2O => Dihydroneopterin monophosphate + H+ + Diphosphate  (cytosol)
   Genes: LF82_1429 or LF82_1529

180. Dihydroneopterin monophosphate dephosphorylase, EC 3.6.1, 3.6.1.-
   Dihydroneopterin monophosphate + H2O => Dihydroneopterin + Phosphate  (cytosol)

181. dihydroneopterin aldolase reversible, EC 4.1.2.25
   Dihydroneopterin <=> 6-hydroxymethyl dihydropterin + Glycolaldehyde  (cytosol)
   Genes: LF82_0722

182. 6-hydroxymethyl-dihydropterin pyrophosphokinase, EC 2.7.6.3
   6-hydroxymethyl dihydropterin + ATP => 6-hydroxymethyl-dihydropterin pyrophosphate + AMP + H+  (cytosol)
   Genes: LF82_0726

183. Dihydroneopterin epimerase
   Dihydroneopterin <=> Dihydromonapterin  (cytosol)
   Genes: LF82_0722

184. Dihydromonapterin reductase
   Dihydromonapterin + H+ + NADPH => NADP+ + Tetrahydromonapterin  (cytosol)
   Genes: LF82_0727

185. GTP cyclohydrolase II (25drapp), EC 3.5.4.25
   GTP + 3 H2O => 2,5-Diamino-6-(ribosylamino)-4-(3H)-pyrimidinone 5'-phosphate + Formate + 2 H+ + Diphosphate  (cytosol)
   Genes: LF82_1877

186. diaminohydroxyphosphoribosylaminopryrimidine deaminase (25drapp), EC 3.5.4.26
   2,5-Diamino-6-(ribosylamino)-4-(3H)-pyrimidinone 5'-phosphate + H2O + H+ => 5-Amino-6-(5'-phosphoribosylamino)uracil + Ammonium  (cytosol)
   Genes: LF82_1880

187. 5-amino-6-(5-phosphoribosylamino)uracil reductase, EC 1.1.1.193
   5-Amino-6-(5'-phosphoribosylamino)uracil + H+ + NADPH => 5-Amino-6-(5'-phosphoribitylamino)uracil + NADP+  (cytosol)
   Genes: LF82_1880

188. pyrimidine phosphatase, EC 3.1.3.-, 3.1.3.104
   5-Amino-6-(5'-phosphoribitylamino)uracil + H2O => 4-(1-D-Ribitylamino)-5-aminouracil + Phosphate  (cytosol)

189. GTP diphosphokinase, EC 2.7.6.5
   ATP + GTP => AMP + Guanosine 3'-diphosphate 5'-triphosphate + H+  (cytosol)
   Genes: LF82_1845

190. guanosine 3'-diphosphate 5'-triphosphate 3'-diphosphatase, EC 3.1.7.2
   Guanosine 3'-diphosphate 5'-triphosphate + H2O => GTP + Diphosphate  (cytosol)
   Genes: LF82_2165

191. guanosine-5'-triphosphate,3'-diphosphate diphosphatase, EC 3.6.1.11, 3.6.1.40
   Guanosine 3'-diphosphate 5'-triphosphate + H2O => H+ + Phosphate + Guanosine 3',5'-bis(diphosphate)  (cytosol)
   Genes: LF82_0918

192. hydroxyethylthiazole kinase, EC 2.7.1.50
   4-Methyl-5-(2-hydroxyethyl)-thiazole + ATP => 4-Methyl-5-(2-phosphoethyl)-thiazole + ADP + H+  (cytosol)
   Genes: LF82_2255

193. hydroxymethylpyrimidine kinase (ATP), EC 2.7.1.49
   4-Amino-5-hydroxymethyl-2-methylpyrimidine + ATP => 4-Amino-2-methyl-5-phosphomethylpyrimidine + ADP + H+  (cytosol)
   Genes: LF82_2247 or LF82_1609

194. isochorismate synthase, EC 5.4.4.2
   chorismate <=> Isochorismate  (cytosol)
   Genes: LF82_1315

195. isochorismatase, EC 3.3.2.1
   H2O + Isochorismate => 2,3-Dihydro-2,3-dihydroxybenzoate + Pyruvate  (cytosol)
   Genes: LF82_0564

196. Lipoate-ATP adenylate transferase, EC 2.7.7.63, 6.3.1.20
   ATP + Lipoate => lipoyl-AMP + Diphosphate  (cytosol)
   Genes: LF82_1219

197. Lipoyl-adenylate protein ligase
   lipoyl-AMP => AMP + lipoate (protein bound)  (cytosol)
   Genes: LF82_1219

198. Lipoyl(octanoyl) transferase
   H+ + Octanoyl-ACP (n-C8:0ACP) => acyl carrier protein + octanoate (protein bound)  (cytosol)
   Genes: LF82_1200

199. Malonyl-CoA methyltransferase
   S-Adenosyl-L-methionine + Malonyl-CoA => S-Adenosyl-L-homocysteine + malonyl-CoA methyl ester  (cytosol)
   Genes: LF82_0235

200. 3-Oxo-glutaryl-[ACP] methyl ester synthase
   H+ + Malonyl-[acyl-carrier protein] + malonyl-CoA methyl ester => CO2 + CoA + 3-Oxo-glutaryl-[acyl-carrier protein] methyl ester  (cytosol)
   Genes: LF82_0609

201. 3-Oxo-glutaryl-[ACP] methyl ester reductase
   H+ + NADPH + 3-Oxo-glutaryl-[acyl-carrier protein] methyl ester => 3-Hydroxyglutaryl-[acyl-carrier protein] methyl ester + NADP+  (cytosol)
   Genes: LF82_0608

202. 3-Oxo-glutaryl-[ACP] methyl ester dehydratase, EC 4.2.1.59
   3-Hydroxyglutaryl-[acyl-carrier protein] methyl ester => Enoylglutaryl-[acyl-carrier protein] methyl ester + H2O  (cytosol)
   Genes: LF82_0612

203. Enoylglutaryl-[ACP] methyl ester reductase, EC 1.3.1.10
   Enoylglutaryl-[acyl-carrier protein] methyl ester + H+ + NADPH => Glutaryl-[acyl-carrier protein] methyl ester + NADP+  (cytosol)
   Genes: LF82_0610

204. 3-Oxo-pimeloyl-[ACP] methyl ester synthase
   Glutaryl-[acyl-carrier protein] methyl ester + H+ + Malonyl-[acyl-carrier protein] => acyl carrier protein + CO2 + 3-Oxo-pimeloyl-[acyl-carrier protein] methyl ester  (cytosol)
   Genes: LF82_0605

205. 3-Oxo-pimeloyl-[ACP] methyl ester reductase
   H+ + NADPH + 3-Oxo-pimeloyl-[acyl-carrier protein] methyl ester => 3-Hydroxypimeloyl-[acyl-carrier protein] methyl ester + NADP+  (cytosol)
   Genes: LF82_0608

206. 3-Oxo-pimeloyl-[ACP] methyl ester dehydratase, EC 4.2.1.59
   3-Hydroxypimeloyl-[acyl-carrier protein] methyl ester => Enoylpimeloyl-[acyl-carrier protein] methyl ester + H2O  (cytosol)
   Genes: LF82_0612

207. Enoylpimeloyl-[ACP] methyl ester reductase, EC 1.3.1.10
   Enoylpimeloyl-[acyl-carrier protein] methyl ester + H+ + NADPH => NADP+ + Pimeloyl-[acyl-carrier protein] methyl ester  (cytosol)
   Genes: LF82_0610

208. Pimeloyl-[ACP] methyl ester esterase, EC 3.1.1.85
   H2O + Pimeloyl-[acyl-carrier protein] methyl ester => Methanol + Pimeloyl-[acyl-carrier protein]  (cytosol)
   Genes: LF82_0238

209. 3-methyl-2-oxobutanoate hydroxymethyltransferase, EC 2.1.2.11
   3-Methyl-2-oxobutanoate + H2O + 5,10-Methylenetetrahydrofolate => 2-Dehydropantoate + 5,6,7,8-Tetrahydrofolate  (cytosol)
   Genes: LF82_1592

210. 2-dehydropantoate 2-reductase, EC 1.1.1.169
   2-Dehydropantoate + H+ + NADPH => NADP+ + (R)-Pantoate  (cytosol)
   Genes: LF82_1595 or LF82_1103

211. NAD diphosphatase, EC 3.6.1.22, 3.6.1.9
   H2O + NAD+ => AMP + 2 H+ + NMN  (cytosol)
   Genes: LF82_1530 or LF82_1196

212. nicotinamide-nucleotide adenylyltransferase, EC 2.7.7.1, 2.7.7.18
   ATP + H+ + NMN => NAD+ + Diphosphate  (cytosol)
   Genes: LF82_1438 or LF82_1435

213. nicotinamide-nucleotide amidase, EC 3.5.1.42
   H2O + NMN => Ammonium + Nicotinate D-ribonucleotide  (cytosol)

214. NMN nucleosidase, EC 3.2.2.14
   H2O + NMN => H+ + Nicotinamide + alpha-D-Ribose 5-phosphate  (cytosol)

215. nicotinamidase, EC 3.5.1.19
   H2O + Nicotinamide => Nicotinate + Ammonium  (cytosol)
   Genes: LF82_1676

216. NAD kinase, EC 2.7.1.23
   ATP + NAD+ => ADP + H+ + NADP+  (cytosol)
   Genes: LF82_1437

217. NAD nucleosidase, EC 3.2.2.5, 3.2.2.6, 3.5.1.-
   H2O + NAD+ => ADPribose + H+ + Nicotinamide  (cytosol)

218. NADP phosphatase, EC 3.1.3.-, 3.1.3.1, 3.1.3.2
   H2O + NADP+ => NAD+ + Phosphate  (cytosol)

219. NAD synthase (nh3), EC 6.3.1.5, 6.3.5.1
   ATP + Deamino-NAD+ + Ammonium => AMP + H+ + NAD+ + Diphosphate  (cytosol)
   Genes: LF82_1436

220. Octanoate non-lipoylated apo domain ligase
   ATP + H+ + octanoate (n-C8:0) => AMP + octanoate (protein bound) + Diphosphate  (cytosol)
   Genes: LF82_1219

221. thiamine kinase, EC 2.7.1.89
   ATP + Thiamin => ADP + H+ + Thiamin monophosphate  (cytosol)
   Genes: LF82_2253

222. tyrosine lyase, EC 4.1.99.19
   S-Adenosyl-L-methionine + NADPH + L-Tyrosine => p-Cresol + 5'-Deoxyadenosine + dehydroglycine + H+ + L-Methionine + NADP+  (cytosol)
   Genes: LF82_2250

223. Biotin sulfoxide reductase
   d-biotin d-sulfoxide + H+ + NADH => Biotin + H2O + NAD+  (cytosol)
   Genes: LF82_0240

224. nmn hydrolysis, EC 3.1.3.-, 3.1.3.5
   H2O + NMN => Phosphate + N-Ribosylnicotinamide  (extracellular space)
   Genes: LF82_2179

225. ribosylnicotinamide kinase, EC 2.7.1.22
   ATP + N-Ribosylnicotinamide => ADP + H+ + NMN  (cytosol)
   Genes: LF82_1438

226. Biotin sulfoxide reductase, EC 1.-.-.-
   d-biotin d-sulfoxide + H+ + NADPH => Biotin + H2O + NADP+  (cytosol)
   Genes: LF82_0240

227. S-adenosylmethione:2-demethylmenaquinone methyltransferase
   2-Demethylmenaquinone 8 + S-Adenosyl-L-methionine => S-Adenosyl-L-homocysteine + H+ + Menaquinone 8  (cytosol)
   Genes: LF82_2350

228. L-aspartate oxidase
   L-Aspartate + Menaquinone 8 => H+ + Iminoaspartate + Menaquinol 8  (cytosol)
   Genes: LF82_1433